blankName (saracardoso/Metabolic_Models): Terpenoid backbone biosynthesis
Organism: Homo sapiens
10 reactions and 8 genes.

1. MAR01573, EC 2.3.3.10
   acetoacetyl-CoA + acetyl-CoA + H2O -> CoA + H+ + HMG-CoA  (mitochondria)
   Genes: HMGCS2
   Evidence: PMID 11479731, 11087424, 11108725, 1358203, 7893153

2. MAR06901, EC 2.5.1.91
   farnesyl-PP + 7 isopentenyl-pPP -> all-trans-decaprenyl-diphosphate + 7 PPi  (cytosol)
   Genes: PDSS1 or PDSS2

3. MAR06903, EC 2.5.1.39
   4-hydroxybenzoate + all-trans-decaprenyl-diphosphate -> 3-decaprenyl-4-hydroxybenzoate + PPi  (mitochondria)
   Genes: COQ2

4. MAR06904, EC 1.14.13.-
   3-decaprenyl-4-hydroxybenzoate + H+ + NADPH + O2 -> 3,4-dihydroxy-5-all-trans-decaprenylbenzoate + H2O + NADP+  (mitochondria)
   Genes: COQ6

5. MAR06905, EC 2.1.1.114
   3,4-dihydroxy-5-all-trans-decaprenylbenzoate + SAM -> 3-methoxy-4-hydroxy-5-all-trans-decaprenylbenzoate + H+ + SAH  (mitochondria)
   Genes: COQ3

6. MAR06906, EC 4.1.1.-
   3-methoxy-4-hydroxy-5-all-trans-decaprenylbenzoate + H+ -> 2-methoxy-6-(all-trans-decaprenyl)phenol + CO2  (mitochondria)

7. MAR06907, EC 1.14.13.-
   2-methoxy-6-(all-trans-decaprenyl)phenol + H+ + NADPH + O2 -> 2-methoxy-6-all trans-decaprenyl-2-methoxy-1,4-benzoquinol + H2O + NADP+  (mitochondria)
   Genes: COQ6 Closed in the default model.

8. MAR06908, EC 2.1.1.201
   2-methoxy-6-all trans-decaprenyl-2-methoxy-1,4-benzoquinol + SAM -> 6-methoxy-3-methyl-2-all-trans-decaprenyl-1,4-benzoquinol + H+ + SAH  (mitochondria)
   Genes: COQ5 Closed in the default model.

9. MAR06909, EC 1.14.-.-
   6-methoxy-3-methyl-2-all-trans-decaprenyl-1,4-benzoquinol + H+ + NADPH + O2 -> 3-demethylubiquinol-10 + H2O + NADP+  (mitochondria)
   Genes: COQ7 Closed in the default model.

10. MAR06910, EC 2.1.1.64
   3-demethylubiquinol-10 + SAM -> H+ + SAH + ubiquinol  (mitochondria)
   Genes: COQ3 Closed in the default model.